One subsystem of blankName (saracardoso/Metabolic_Models), a genome-scale metabolic model of Homo sapiens: 37 reactions and 37 genes.

reaction | equation | compartment | EC | gene rule | PMID
MAR03822 | 1-pyrroline-5-carboxylate + 2 H2O + NAD+ -> glutamate + H+ + NADH | mitochondria | 1.5.1.12 | ALDH4A1 | -
MAR03802 | AKG + 2 H+ + NADH + NH3 <-> glutamate + H2O + NAD+ | mitochondria | 1.4.1.3 | GLUD1 or GLUD2 | 11254391, 3377777
MAR03827 | AKG + aspartate <-> glutamate + OAA | mitochondria | 2.6.1.1 | GOT2 | 3207426, 7499788, 7719646
MAR04109 | AKG + alanine <-> glutamate + pyruvate | mitochondria | 2.6.1.2 | GPT2 | 15663181, 2088925, 454616
MAR04693 | 4-aminobutyrate + AKG <-> glutamate + succinate semialdehyde | mitochondria | 2.6.1.19 | ABAT | -
MAR04287 | H2O + NADP+ + succinate semialdehyde -> 2 H+ + NADPH + succinate | mitochondria | 1.2.1.16 | LDHA | 4066712, 7814412
MAR04285 | H2O + NAD+ + succinate semialdehyde -> 2 H+ + NADH + succinate | mitochondria | 1.2.1.24, 1.2.1.16 | ALDH5A1 or KIAA0319 | 3190233, 656447, 7616245, 7814412 Closed in the default model.
Formation of 4-Hydroxy-Butyrate | H+ + NADH + succinate semialdehyde -> NAD+ + 4-Hydroxy-Butyrate | mitochondria | 2.3.1.9 | - | 9553943, 3126356
MAR04197 | glutamine + pyruvate -> 2-oxoglutaramate + alanine | mitochondria | 2.6.1.15, 2.6.1.63 | AADAT or KYAT3 | 12850267, 1296212, 3003500, 4762917, 4797019, 4822504, 5059882 Closed in the default model.
MAR04115 | 2-oxoglutaramate + H2O -> AKG + H+ + NH3 | mitochondria | 3.5.1.3 | NIT2 | 3003502, 319948, 4436326, 5114531, 894284 Closed in the default model.
MAR03804 | AKG + 2 H+ + NADPH + NH3 -> glutamate + H2O + NADP+ | mitochondria | 1.4.1.3 | GLUD1 or GLUD2 | 11254391, 3377777 Closed in the default model.
MAR03865 | 3-sulfinoalanine + AKG + H+ -> 3-sulfinylpyruvic acid + glutamate | mitochondria | 2.6.1.1, 2.6.1.7 | GOT2 | - Closed in the default model.
MAR06780 | AKG + tyrosine -> 4-hydroxyphenylpyruvate + glutamate | mitochondria | 2.6.1.5, 2.6.1.57, 2.6.1.1 | GOT2 or TAT | - Closed in the default model.
MAR03862 | asparagine + H2O -> aspartate + H+ + NH3 | mitochondria | 3.4.19.5 | ASRGL1 or ASPG | - Closed in the default model.
MAR08626 | acetyl-CoA + aspartate -> CoA + H+ + N-acetyl-L-aspartate | mitochondria | - | ASPNAT | - Closed in the default model.
MAR03870 | GSSG + H+ + NADPH -> 2 GSH + NADP+ | mitochondria | 1.8.1.7 | GSR | 10708558, 10781871, 1154381, 12821209, 237922, 3003504, 31912, 4380255, 6170346, 8981046, 9621574
MAR03873 | 2 ATP + CO2 + H2O + NH3 -> 2 ADP + carbamoyl-phosphate + 2 H+ + Pi | mitochondria | 6.3.4.16 | CPS1 | 15897806, 175068, 2893372, 3886433, 4347313, 7248316
MAR08654 | 2 ATP + HCO3- + NH3 -> 2 ADP + carbamoyl-phosphate + H+ + Pi | mitochondria | 6.3.4.16 | CPS1 | -
MAR03892 | glutamine + H2O -> glutamate + H+ + NH3 | mitochondria | 3.5.1.2, 3.5.1.38 | GLS | 11015561, 11130979, 17267261, 6704422
MAR04118 | GSSG + H+ + NADPH -> 2 GSH + NADP+ | cytosol | 1.8.1.7 | GSR | 10708558, 10781871, 1154381, 12821209, 237922, 3003504, 31912, 4380255, 6170346, 8981046, 9621574
MAR06969 | H2O + N-acetyl-L-asparagine -> acetate + asparagine | cytosol | 3.5.1.15 | ASPA or ACY3 | 10837925, 8252036 Closed in the default model.
MAR04172 | asparagine + H2O -> aspartate + H+ + NH3 | cytosol | 3.5.1.1, 3.5.1.38 | ASRGL1 or ASPG | 4311065, 4894450 Closed in the default model.
MAR03811 | aspartate + ATP + citrulline -> AMP + argininosuccinate + H+ + PPi | cytosol | 6.3.4.5 | ASS1 | 12055339, 518841, 6194510, 650761, 652976, 7776957
MAR03813 | arginine + fumarate <-> argininosuccinate | cytosol | 4.3.2.1 | ASL or CRCP | 11092456, 12055339
MAR03829 | AKG + aspartate <-> glutamate + OAA | cytosol | 2.6.1.1 | GOT1 or GOT1L1 | 3207426, 7499788, 7719646
MAR03890 | ATP + glutamate + NH3 -> ADP + glutamine + Pi | cytosol | 6.3.1.2 | GLUL or LGSN | 11080211, 1356223, 14583610, 16213501, 7595668, 8838581, 9053810 Closed in the default model.
MAR09802 | glutamine + H2O -> glutamate + H+ + NH3 | cytosol | 3.5.1.2, 3.5.1.38 | GLS2 | 11015561, 11130979, 17267261, 6704422
MAR03899 | AKG + alanine <-> glutamate + pyruvate | cytosol | 2.6.1.2 | GPT | 15663181, 2088925, 454616
MAR04690 | glutamate + H+ -> 4-aminobutyrate + CO2 | cytosol | 4.1.1.15 | GAD1 or GAD2 | - Closed in the default model.
MAR06970 | (S)-2-aminobutanoate + AKG <-> 2-oxobutyrate + glutamate | cytosol | 2.6.1.2 | GPT | 6820415
MAR04196 | glutamine + pyruvate -> 2-oxoglutaramate + alanine | cytosol | 2.6.1.15, 2.6.1.63 | KYAT1 | 12850267, 1296212, 3003500, 4762917, 4797019, 4822504, 5059882 Closed in the default model.
MAR04114 | 2-oxoglutaramate + H2O -> AKG + H+ + NH3 | cytosol | 3.5.1.3 | NIT2 | 3003502, 319948, 4436326, 5114531, 894284 Closed in the default model.
MAR03903 | aspartate + ATP + glutamine + H2O -> AMP + asparagine + glutamate + H+ + PPi | cytosol | 6.3.5.4 | ASNS | 4216348
MAR03831 | aspartate -> fumarate + H+ + NH3 | cytosol | 4.3.1.1 | FH | -
MAR07641 | D-aspartate + H2O + O2 -> H+ + H2O2 + NH3 + OAA | peroxisome | 1.4.3.1 | DDO | -
MAR07642 | D-alanine -> alanine | cytosol | - | PLPBP | - Closed in the default model.
MAR08628 | H2O + N-acetyl-L-aspartate -> acetate + aspartate | cytosol | 3.5.1.15 | ASPA or ACY3 | - Closed in the default model.

Genes: GLUD1, GLUD2, ASS1, ASL, CRCP, ALDH4A1, GOT2, GOT1, GOT1L1, FH, ASRGL1, ASPG, GSR, CPS1, GLUL, LGSN, GLS, GLS2, GPT, ASNS, GPT2, NIT2, KYAT1, AADAT, KYAT3, LDHA, GAD1, GAD2, ABAT, TAT, ASPA, ACY3, DDO, PLPBP, ASPNAT, ALDH5A1, KIAA0319

Subsystem: Alanine, aspartate and glutamate metabolism